One subsystem of Model Exported from COBRA Toolbox (emilpaulitz/PCM), a genome-scale metabolic model of an organism or community that the file does not name: 7 reactions and 7 genes.

1. galactosylglycerol galactohydrolase, EC 3.2.1.22
   H2O, water + 3-beta-D-Galactosyl-sn-glycerol -> Glycerol + D-Galactose  (chloroplast)
   Note: Evidence and GPR from Uniprot or BRENDA

2. D-galactose 1-epimerase;, EC 5.1.3.3
   D-Galactose <-> alpha-D-Galactose  (chloroplast)
   Genes: unknown gene
   Note: Unclear enzyme, but required to connect metabolism

3. ATP:alpha-D-galactose 1-phosphotransferase, EC 2.7.1.6
   Adenosine 5-triphosphate + H+, proton + alpha-D-Galactose <-> Adenosine 5-diphosphate + alpha-D-Galactose 1-phosphate  (chloroplast)
   Genes: Potri.008G102800 or Potri.010G148100
   Note: Evidence and GPR from Uniprot or BRENDA

4. UDP-glucose:alpha-D-galactose-1-phosphate uridylyltransferase, EC 2.7.7.12
   UDP-Glucose + alpha-D-Galactose 1-phosphate <-> UDP-alpha-D-galactose + 2 H+, proton + Glucose 1-phosphate  (chloroplast)
   Note: Evidence and GPR from Uniprot or BRENDA

5. UTP:alpha-D-galactose-1-phosphate uridylyltransferase, EC 2.7.7.10, 2.7.7.64
   Uridine triphosphate + alpha-D-Galactose 1-phosphate <-> Diphosphate, Pyrophosphate + UDP-alpha-D-galactose + H+, proton  (chloroplast)
   Genes: Potri.002G077400 or Potri.005G183200 or Potri.019G034400 or Potri.006G233200
   Note: Evidence and GPR from Uniprot or BRENDA

6. alpha-D-Glucose 1-phosphate 1,6-phosphomutase, EC 5.4.2.2
   2 H+, proton + Glucose 1-phosphate <-> alpha-D-Glucose 6-phosphate  (chloroplast)
   Genes: ATTsu_0_5G50800

7. sucrose glucohydrolase, EC 3.2.1.10, 3.2.1.20, 3.2.1.26, 3.2.1.48
   H2O, water + Sucrose -> Glucose + D-Fructose  (chloroplast)
   Note: Evidence and GPR from Uniprot or BRENDA

Subsystem: Galactose metabolism